Dehydro-D-gluconate/Exchange in an organism or community that the file does not name
Subsystem of iFap484 (opencobra/cobratoolbox), a genome-scale metabolic model of an organism or community that the file does not name. It holds 1 reaction.

Boundary reactions, extracellular space, both ways: 5-Dehydro-D-gluconate_C6H10O7.